One subsystem of Pseudomonas aeruginosa PAO1 SEED model (binfalse/BiVeS-SBML), a genome-scale metabolic model of Pseudomonas aeruginosa PAO1: 7 reactions and 10 genes.

1. thiosulfate:cyanide sulfurtranserase, EC 2.8.1.1
   HCN + H2S2O3 <-> Sulfite + Thiocyanate  (cytosol)
   Genes: peg.590

2. ATP:glycerol 3-phosphotransferase, EC 2.7.1.30
   ATP + Glycerol <-> ADP + L-Glycerol 1-phosphate  (cytosol)
   Genes: (peg.1488) or (peg.3579) or (peg.3582)

3. sn-Glycero-3-phosphoethanolamine glycerophosphohydrolase, EC 3.1.4.2
   H2O + Glycerophosphoethanolamine <-> L-Glycerol 1-phosphate + Aminoethanol  (cytosol)
   Genes: (peg.2352) or (peg.2990) or (peg.348) or (peg.4790)

4. sn-Glycerol-3-phosphate:NAD+ 2-oxidoreductase, EC 1.1.1.8
   NAD + L-Glycerol 1-phosphate <-> NADH + H+ + Glycerone-phosphate  (cytosol)
   Genes: peg.1615

5. sn-Glycerol-3-phosphate:(acceptor) 2-oxidoreductase, EC 1.1.99.5
   FAD + L-Glycerol 1-phosphate <-> Glycerone-phosphate + FADH2  (cytosol)
   Genes: peg.3584

6. sn-Glycerol-3-phosphate:NADP+ 2-oxidoreductase, EC 1.1.1.94
   NADP + L-Glycerol 1-phosphate <-> NADPH + H+ + Glycerone-phosphate  (cytosol)
   Genes: peg.1615

7. sn-Glycero-3-phosphocholine glycerophosphohydrolase, EC 3.1.4.2
   H2O + Glycerophosphocholine <-> L-Glycerol 1-phosphate + Choline  (cytosol)
   Genes: (peg.2352) or (peg.2990) or (peg.348) or (peg.4790)

Subsystem: Glycerol and Glycerol-3-phosphate Uptake and Utilization